Alternate Carbon and Nitrogen source, Nucleotide Metabolism in an organism or community that the file does not name
Subsystem of SRR9220374.asm1 (Gibbons-Lab/2021_microbiome_course_data), a genome-scale metabolic model of an organism or community that the file does not name. It holds 4 reactions and 2 genes.
The model file names no subsystems; reactions are grouped by the subsystem or pathway that their identifiers have in BiGG, VMH, KEGG or MetaCyc, so a group may be only a fragment of its pathway.

reaction | equation | compartment | EC | gene rule | PMID
BUP: Beta ureidopropionase | 3-Ureidoisobutyrate + H2O + 2 H+ → L-3-Amino-isobutanoate + CO2 + Ammonium | cytosol | - | - | -
URO_c: Urate oxidase | H2O + O2 + Urate → 5-Hydroxyisourate + Hydrogen peroxide + H+ | cytosol | 1.7.3.3 | k141_16_181 | -
HIUH_c: Hydroxyisourate hydrolase | 5-Hydroxyisourate + H2O ⇌ 5-Hydroxy-2-oxo-4-ureido-2,5-dihydro-1H-imidazole-5-carboxylate | cytosol | 3.5.2.17 | k141_94_73 | -
5HPUDICDC_c: 5-Hydroxy-2-oxo-4-ureido-2,5-dihydro-1H-imidazole-5-carboxylate decarboxylase, spontaneous | 5-Hydroxy-2-oxo-4-ureido-2,5-dihydro-1H-imidazole-5-carboxylate + H+ → Allantoin + CO2 | cytosol | - | - | -

Genes: k141_94_73, k141_16_181